Base excision repair - Dehalococcoides mccartyi GY50
KEGG pathway dmg03410
Organism: Dehalococcoides mccartyi GY50 (Prokaryotes > Bacteria > Chloroflexota > Dehalococcoides)
The steps and any description are KEGG's general ones. This genome's genes are matched to them by orthology.
Class: Genetic Information Processing > Replication and repair

Genes:
* nth (GY50_0814): endonuclease III [K10773; EC 3.2.2.-, 4.2.99.18]
* mutM (GY50_1226): formamidopyrimidine-DNA glycosylase [K10563; EC 3.2.2.23, 4.2.99.18]
* GY50_0362: uracil DNA glycosylase superfamily, DNA polymerase bacteriophage-type [K21929; EC 3.2.2.27]
* GY50_0315: AP endonuclease [K01151; EC 3.1.21.2]
* polA (GY50_1228): DNA-directed DNA polymerase I [K02335; EC 2.7.7.7]
* recJ (GY50_0846): single-stranded-DNA-specific exonuclease [K07462; EC 3.1.-.-]
* ligA (GY50_0524): DNA ligase, NAD-dependent [K01972; EC 6.5.1.2]
